One subsystem of Path2Models BMID000000141192, a genome-scale metabolic model of Lactobacillus casei (strain Zhang): 8 reactions and 4 genes.
The model assigns no subsystems; reactions are grouped by the KEGG pathway of their KEGG reaction, so a group may be only a fragment of its pathway. Arrows are two-way because the pipeline did not curate directions.

1. 5,10-Methylenetetrahydrofolate:glycine hydroxymethyltransferase, EC 2.1.2.1
   (6R)-5,10-methylenetetrahydrofolate + H2O + glycine <=> L-serine + (6S)-5,6,7,8-tetrahydrofolate  (intracellular)
   Genes: LCAZH_1146
   KEGG R00945

2. RXN-5341.c, EC 3.2.1.21
   H2O + linamarin <=> beta-D-glucose + 2-hydroxy-2-methylpropanenitrile  (intracellular)
   Genes: LCAZH_0636
   KEGG R10040

3. RXN-9674.c, EC 3.2.1.21
   beta-D-glucose + (2R)-2-hydroxy-2-methylbutanenitrile <=> lotaustralin + H2O  (intracellular)
   Genes: LCAZH_0636
   KEGG R10039

4. RXN-9588.c, EC 3.2.1.-, 3.2.1.21
   H2O + dhurrin <=> beta-D-glucose + (S)-4-hydroxymandelonitrile  (intracellular)
   Genes: LCAZH_0636
   KEGG R10035

5. amygdalin beta-glucosidase, EC 3.2.1.117, 3.2.1.21
   H2O + (R)-amygdalin <=> (R)-prunasin + D-glucopyranose  (intracellular)
   Genes: LCAZH_0636
   KEGG R02985

6. (R)-Prunasin beta-D-glucohydrolase, EC 3.2.1.118, 3.2.1.21
   H2O + (R)-prunasin <=> mandelonitrile + D-glucopyranose  (intracellular)
   Genes: LCAZH_0636
   KEGG R02558

7. L-Asparagine amidohydrolase, EC 3.5.1.1, 3.5.1.38, 3.5.5.4
   NH4(+) + L-aspartate(1-) <=> L-asparagine zwitterion + H2O  (intracellular)
   Genes: LCAZH_2223 or LCAZH_2123
   KEGG R00485

8. L-aspartate:ammonia ligase (AMP-forming), EC 6.3.1.1, 6.3.5.4
   H(+) + diphosphate(3-) + AMP + L-asparagine zwitterion <=> NH4(+) + ATP + L-aspartate(1-)  (intracellular)
   Genes: LCAZH_2123 or LCAZH_2223
   KEGG R00483

Genes: LCAZH_2223, LCAZH_2123, LCAZH_1146, LCAZH_0636

Subsystem: Cyanoamino acid metabolism